Phenylalanine metabolism in Helicobacter pylori Shi169
Subsystem of Path2Models BMID000000142527, a genome-scale metabolic model of Helicobacter pylori Shi169. It holds 6 reactions and 3 genes.
The model assigns no subsystems; reactions are grouped by the KEGG pathway of their KEGG reaction, so a group may be only a fragment of its pathway. Arrows are two-way because the pipeline did not curate directions.

- 2-oxoglutarate + L-phenylalanine ⇌ keto-phenylpyruvate + L-glutamate in the intracellular. L-Phenylalanine:2-oxoglutarate aminotransferase (EC 2.6.1.1, 2.6.1.24, 2.6.1.42, 2.6.1.5, 2.6.1.57, 2.6.1.58, 2.6.1.60, 2.6.1.7, 2.6.1.9), encoded by HPSH169_03445.
- H2O + D-phenylalanine zwitterion + an oxidized electron acceptor ⇌ NH4(+) + keto-phenylpyruvate + AH2 in the intracellular. D-phenylalanine:acceptor oxidoreductase (deaminating) (EC 1.4.99.1), encoded by HPSH169_04800.
- H(+) + H2O + 2-phenylacetamide ⇌ H(+) + NH4(+) + phenylacetate in the intracellular. 2-phenylacetamide amidohydrolase (EC 3.5.1.4), encoded by HPSH169_01655.
- H2O + NAD(+) + L-phenylalanine ⇌ H(+) + NADH(2-) + NH4(+) + keto-phenylpyruvate in the intracellular. L-phenylalanine:NAD+ oxidoreductase (deaminating) (EC 1.4.1.20, 1.4.1.9), encoded by HPSH169_03445.
- H2O + dioxygen + L-phenylalanine ⇌ NH4(+) + keto-phenylpyruvate + hydrogen peroxide in the intracellular. L-Phenylalanine:oxygen oxidoreductase (deaminating) (EC 1.4.3.2), encoded by HPSH169_03445.
- pyruvate + L-phenylalanine ⇌ keto-phenylpyruvate + L-alanine zwitterion in the intracellular. L-phenylalanine:pyruvate aminotransferase (EC 2.6.1.58), encoded by HPSH169_03445.